One subsystem of SRR9206220.asm1 (Gibbons-Lab/2021_microbiome_course_data), a genome-scale metabolic model of an organism or community that the file does not name: 7 reactions and 6 genes.
The model file names no subsystems; reactions are grouped by the subsystem or pathway that their identifiers have in BiGG, VMH, KEGG or MetaCyc, so a group may be only a fragment of its pathway.

1. Fatty acid  CoA ligase  hexadecanoate, EC 6.2.1.3
   ATP + CoA + Hexadecanoate (n-C16:0) => AMP + Palmitoyl-CoA (n-C16:0CoA) + Diphosphate  (cytosol)
   Genes: k141_1044_2 or k141_1329_18 or k141_1340_3 or k141_1496_1 or k141_446_5 or k141_569_1

2. Fatty acid  CoA ligase  hexadecenoate
   ATP + CoA + Hexadecenoate (n-C16:1) => AMP + Hexadecenoyl-CoA (n-C16:1CoA) + Diphosphate  (cytosol)
   Genes: k141_1044_2 or k141_1329_18 or k141_1340_3 or k141_1496_1 or k141_446_5 or k141_569_1

3. Fatty acid  CoA ligase  octadecanoate, EC 6.2.1.3
   ATP + CoA + Octadecanoate (n-C18:0) => AMP + Diphosphate + Stearoyl-CoA (n-C18:0CoA)  (cytosol)
   Genes: k141_1044_2 or k141_1329_18 or k141_1496_1 or k141_446_5 or k141_569_1

4. Fatty acid  CoA ligase  octadecenoate
   ATP + CoA + Octadecenoate (n-C18:1) => AMP + Octadecenoyl-CoA (n-C18:1CoA) + Diphosphate  (cytosol)
   Genes: k141_1044_2 or k141_1329_18 or k141_1340_3 or k141_1496_1 or k141_446_5 or k141_569_1

5. Fatty-acid--CoA ligase
   ATP + CoA + Vaccenic acid => AMP + Diphosphate + Vaccenyl coenzyme A  (cytosol)
   Genes: k141_1329_18 or k141_1496_1 or k141_446_5 or k141_569_1

6. Linoleic acid:CoA ligase (AMP-forming), EC 6.2.1.3
   ATP + CoA + Linoleic acid (all cis C18:2) n-6 => AMP + Linoleic coenzyme A + Diphosphate  (cytosol)
   Genes: k141_1044_2 or k141_1329_18 or k141_1496_1 or k141_446_5 or k141_569_1

7. Fatty-acid--CoA ligase (octanoate), EC 6.2.1.3
   ATP + CoA + Octanoate (n-C8:0) => AMP + Octanoyl-CoA (n-C8:0CoA) + Diphosphate  (cytosol)
   Genes: k141_1044_2 or k141_1329_18 or k141_1496_1 or k141_446_5

Subsystem: Fatty acid activation